iJL208 with inactive CHTNDAe (jclachance/iJL208): genome-scale metabolic model of an organism or community that the file does not name
File iJL208_2019_09_10_16:57:04.json in the GitHub repository jclachance/iJL208.

The model has 364 reactions, 347 metabolites and 201 genes. Metabolites by compartment: cytosol 263, extracellular space 84.

Subsystems (reactions, genes):
- Extracellular exchange: 81, 0
- Transport: 64, 42
- Nucleotide Salvage Pathway: 62, 31
- tRNA Charging: 22, 26
- Amino acid salvage: 17, 7
- Cofactor and Prosthetic Group Biosynthesis: 16, 14
- Membrane Lipid Metabolism: 15, 13
- Inorganic Ion Transport and Metabolism: 14, 11
- Glycolysis/Gluconeogenesis: 12, 15
- Alternate Carbon Metabolism: 11, 13
- Reactions with no subsystem: 11, 4
- Cell Enveloppe Biosynthesis: 10, 4
- Glycerophospholipid Metabolism: 5, 4
- Folate Metabolism: 5, 3
- Pentose Phosphate Pathway: 5, 5
- Pyruvate Metabolism: 3, 3
- Intracellular demand: 3, 0
- Oxydoreduction balance: 3, 2
- Exchange and demand reactions: 2, 0
- Biomass and maintenance functions: 1, 0
- Energy Metabolism: 1, 8
- Sulfur Metabolism: 1, 1

Biomass reaction Biomass objective function: 0.501149 L-Alanyl-tRNA(Ala) + 0.10969 L-Arginyl-tRNA(Arg) + 0.237151 L-Asparaginyl-tRNA(Asn) + 0.215942 L-Aspartyl-tRNA(Asp) + 0.264309 ATP + 0.100758 CTP + 0.0225456 L-Cysteinyl-tRNA(Cys) + 0.0181164 dATP + 0.00726675 dCTP + 0.00638056 dGTP + 0.018655 dTTP + 0.286069 L-Glutamyl-tRNA(Glu) + 0.524201 Glycyl-tRNA(Gly) + 0.116568 GTP + 0.0462917 L-Histidyl-tRNA(His) + 0.349182 L-Isoleucyl-tRNA(Ile) + 0.33252 L-Leucyl-tRNA(Leu) + 0.373455 L-Lysine-tRNA (Lys) + 0.0884883 L-Methionyl-tRNA (Met) + 0.11983 L-Phenylalanyl-tRNA(Phe) + 0.137718 L-Prolyl-tRNA(Pro) + 0.303266 L-Seryl-tRNA(Ser) + 0.266496 L-Threonyl-tRNA(Thr) + 0.0167442 L-Tryptophanyl-tRNA(Trp) + 0.0821225 L-Tyrosyl-tRNA(Tyr) + 0.211314 UTP + 0.331687 L-Valyl-tRNA(Val) => 0.692949 Diphosphate + 0.501149 tRNA(Ala) + 0.10969 tRNA(Arg) + 0.237151 tRNA(Asn) + 0.215942 tRNA(Asp) + 0.0225456 tRNA(Cys) + 0.286069 tRNA (Glu) + 0.524201 tRNA(Gly) + 0.0462917 tRNA(His) + 0.349182 tRNA(Ile) + 0.33252 tRNA(Leu) + 0.373455 tRNA(Lys) + 0.0884883 tRNA(Met) + 0.11983 tRNA(Phe) + 0.137718 tRNA(Pro) + 0.303266 tRNA(Ser) + 0.266496 tRNA(Thr) + 0.0167442 tRNA(Trp) + 0.0821225 tRNA(Tyr) + 0.331687 tRNA(Val)

Biomass reaction Biomass objective function: 0.501149 L-Alanyl-tRNA(Ala) + 0.10969 L-Arginyl-tRNA(Arg) + 0.237151 L-Asparaginyl-tRNA(Asn) + 0.215942 L-Aspartyl-tRNA(Asp) + 5.26431 ATP + 0.022683 Calcium + 0.0256421 Chloride + 0.0154258 Co2+ + 0.100758 CTP + 0.0225456 L-Cysteinyl-tRNA(Cys) + 0.0181164 dATP + 0.00726675 dCTP + 0.00638056 dGTP + 0.018655 dTTP + 0.286069 L-Glutamyl-tRNA(Glu) + 0.524201 Glycyl-tRNA(Gly) + 0.116568 GTP + 5 H2O + 0.0462917 L-Histidyl-tRNA(His) + 0.349182 L-Isoleucyl-tRNA(Ile) + 0.0232514 potassium + 0.33252 L-Leucyl-tRNA(Leu) + 0.373455 L-Lysine-tRNA (Lys) + 0.0884883 L-Methionyl-tRNA (Met) + 0.0374035 magnesium + 0.0165476 Mn2+ + 0.00568403 Molybdate + 0.0395433 Sodium + 0.01 Nicotinamide adenine dinucleotide + 0.01 Nicotinamide adenine dinucleotide - reduced + 0.01 Nicotinamide adenine dinucleotide phosphate + 0.01 Nicotinamide adenine dinucleotide phosphate - reduced + 0.0503974 Ammonium + 0.0154888 Nickel + 0.11983 L-Phenylalanyl-tRNA(Phe) + 0.137718 L-Prolyl-tRNA(Pro) + 0.303266 L-Seryl-tRNA(Ser) + 0.266496 L-Threonyl-tRNA(Thr) + 0.0167442 L-Tryptophanyl-tRNA(Trp) + 0.0821225 L-Tyrosyl-tRNA(Tyr) + 0.211314 UTP + 0.331687 L-Valyl-tRNA(Val) + 0.0138986 Zinc => 5 ADP + 5 H+ + 5 Phosphate + 0.0504187 Diphosphate + 0.501149 tRNA(Ala) + 0.10969 tRNA(Arg) + 0.237151 tRNA(Asn) + 0.215942 tRNA(Asp) + 0.0225456 tRNA(Cys) + 0.286069 tRNA (Glu) + 0.524201 tRNA(Gly) + 0.0462917 tRNA(His) + 0.349182 tRNA(Ile) + 0.33252 tRNA(Leu) + 0.373455 tRNA(Lys) + 0.0884883 tRNA(Met) + 0.11983 tRNA(Phe) + 0.137718 tRNA(Pro) + 0.303266 tRNA(Ser) + 0.266496 tRNA(Thr) + 0.0167442 tRNA(Trp) + 0.0821225 tRNA(Tyr) + 0.331687 tRNA(Val)